One subsystem of Generated by homology with MetaCyc database (JunGeng/Microbiota-D3), a genome-scale metabolic model of Streptococcus salivarius: 3 reactions and 5 genes.

reaction | equation | compartment | EC | gene rule | PMID
pyruvate:pyruvate acetaldehydetransferase (decarboxylating);alpha-acetolactate synthase;(S)-2-acetolactate synthase | H+ + 2 pyruvate → (S)-2-acetolactate + CO2 | system | 2.2.1.6 | WP_002892046.1 or WP_022496094.1 or WP_038676109.1 | -
(R)-2,3-dihydroxy-3-methylbutanoate isomeroreductase;(2R)-2,3-dihydroxy-3-methylbutanoate:NADP+ oxidoreductase (isomerizing) | (S)-2-acetolactate + NADPH + H+ → (2R)-2,3-dihydroxy-3-methylbutanoate + NADP+ | system | 1.1.1.86 | WP_002885764.1 | -
2,3-dihydroxy-isovalerate dehydratase;(R)-2,3-dihydroxy-3-methylbutanoate dehydratase | (2R)-2,3-dihydroxy-3-methylbutanoate → 3-methyl-2-oxobutanoate + H2O | system | 4.2.1.9 | WP_002884316.1 | -

Genes: WP_002884316.1, WP_002892046.1, WP_022496094.1, WP_038676109.1, WP_002885764.1

Subsystem: L-valine biosynthesis